One subsystem of HB (cumbof/muODE), a genome-scale metabolic model of an organism or community that the file does not name: 10 reactions and 4 genes.

1. ATP:alpha-D-glucose-1-phosphate adenylyltransferase, EC 2.7.7.27
   ATP + Glucose-1-phosphate <-> PPi + ADPglucose  (cytosol)
   Genes: DS996848_1_45

2. glycogen synthase (ADPGlc), EC 2.4.1.21
   ADPglucose + glycogen(n-1) -> ADP + Glycogen  (cytosol)
   Genes: DS996848_1_47

3. 1,4-alpha-glucan branching enzyme, EC 2.4.1.18
   Amylose <-> Glycogen  (cytosol)
   Genes: DS996850_1_122

4. alpha-D-Glucose 1-phosphate 1,6-phosphomutase, EC 5.4.2.2
   Glucose-1-phosphate <-> D-glucose-6-phosphate  (cytosol)
   Genes: DS996848_1_50

5. D-Ribose 1,5-phosphomutase, EC 5.4.2.2
   Ribose 1-phosphate <-> ribose-5-phosphate  (cytosol)
   Genes: DS996848_1_50

6. alpha-D-Hexose 1-phosphate 1,6-phosphomutase, EC 5.4.2.2
   alpha-D-Hexose 1-phosphate <-> alpha-D-Hexose 6-phosphate  (cytosol)
   Genes: DS996848_1_50

7. 1,4-alpha-glucan branching enzyme (glycogen -> bglycogen), EC 2.4.1.18
   branching glycogen -> Glycogen  (cytosol)
   Genes: DS996850_1_122

8. alpha-D-glucose 1,6-phosphomutase, EC 5.4.2.2
   Glucose-1-phosphate <-> beta-D-Glucose 6-phosphate  (cytosol)
   Genes: DS996848_1_50

9. D-Ribose 1,5-phosphomutase, EC 5.4.2.2
   Ribose 1-phosphate <-> alpha-D-Ribose 5-phosphate  (cytosol)
   Genes: DS996848_1_50

10. rxn90051_c0, EC 2.4.1.21
   H2O + 4 ATP + 4 Glucose-1-phosphate -> 4 PPi + 4 ADP + glycogen(n-1)  (cytosol)
   Genes: DS996848_1_47

Subsystem: glycogen biosynthesis I (from ADP-D-Glucose)